One subsystem of Treponema_bryantii_NK4A124_[TrebryNK4A124_FD] (thh32/MiMiC2), a genome-scale metabolic model of Treponema bryantii NK4A124: 30 reactions and 4 genes.

reaction | equation | compartment | EC | gene rule | PMID
(3R)-3-Hydroxypalmitoyl-[acyl-carrier-protein]:NADP+ oxidoreductase | NADP + R-3-hydroxypalmitoyl-acyl-carrierprotein- ⇌ H+ + NADPH + 3-oxohexadecanoyl-acp | cytosol | 1.1.1.100 | scaffold00007_168353_167583 | -
(3R)-3-Hydroxyhexanoyl-[acyl-carrier-protein]:NADP+ oxidoreductase | NADP + D-3-Hydroxyhexanoyl-[acp] ⇌ H+ + NADPH + 3-Oxohexanoyl-[acp] | cytosol | 1.1.1.100 | scaffold00007_168353_167583 | -
(3R)-3-Hydroxybutanoyl-[acyl-carrier protein]:NADP+ oxidoreductase | NADP + (R)-3-Hydroxybutanoyl-[acyl-carrier protein] ⇌ H+ + NADPH + Acetoacetyl-ACP | cytosol | 1.1.1.100 | scaffold00007_168353_167583 | -
(3R)-3-Hydroxydodecanoyl-[acyl-carrier-protein]:NADP+ oxidoreductase | NADP + D-3-Hydroxydodecanoyl-[acp] ⇌ H+ + NADPH + 3-oxododecanoyl-acp | cytosol | 1.1.1.100 | scaffold00007_168353_167583 | -
(3R)-3-Hydroxyoctanoyl-[acyl-carrier-protein]:NADP+ oxidoreductase | NADP + (R)-3-Hydroxyoctanoyl-[acyl-carrier protein] ⇌ H+ + NADPH + 3-oxooctanoyl-acp | cytosol | 1.1.1.100 | scaffold00007_168353_167583 | -
(3R)-3-Hydroxytetradecanoyl-[acyl-carrier-protein]:NADP+ oxidoreductase | NADP + HMA ⇌ H+ + NADPH + 3-oxotetradecanoyl-acp | cytosol | 1.1.1.100 | scaffold00007_168353_167583 | -
Octanoyl-[acyl-carrier protein]:malonyl-[acyl-carrier-protein] C-acyltransferase (decarboxylating) | H+ + Octanoyl-ACP + Malonyl-acyl-carrierprotein- → CO2 + 3-oxodecanoyl-acp + ACP | cytosol | 2.3.1.179, 2.3.1.41 | scaffold00002_371458_372717 or scaffold00010_36186_34948 or scaffold00018_9878_8634 | -
(3R)-3-Hydroxydecanoyl-[acyl-carrier-protein]:NADP+ oxidoreductase | H+ + NADPH + 3-oxodecanoyl-acp → NADP + (R)-3-Hydroxydecanoyl-[acyl-carrier protein] | cytosol | 1.1.1.100 | scaffold00007_168353_167583 | -
Tetradecanoyl-[acyl-carrier protein]:malonyl-[acyl-carrier-protein] C-acyltransferase (decarboxylating) | H+ + Malonyl-acyl-carrierprotein- + Myristoyl-ACP → CO2 + 3-oxohexadecanoyl-acp + ACP | cytosol | 2.3.1.179, 2.3.1.41 | scaffold00002_371458_372717 or scaffold00010_36186_34948 or scaffold00018_9878_8634 | -
dodecanoyl-[acyl-carrier-protein]:malonyl-[acyl-carrier-protein] C-acyltransferase (decarboxylating) | H+ + Malonyl-acyl-carrierprotein- + Dodecanoyl-ACP → CO2 + 3-oxotetradecanoyl-acp + ACP | cytosol | 2.3.1.179, 2.3.1.41 | scaffold00002_371458_372717 or scaffold00010_36186_34948 or scaffold00018_9878_8634 | -
butyryl-[acyl-carrier protein]:malonyl-[acyl-carrier-protein] C-acyltransferase (decarboxylating) | H+ + Malonyl-acyl-carrierprotein- + Butyryl-ACP → CO2 + 3-Oxohexanoyl-[acp] + ACP | cytosol | 2.3.1.179, 2.3.1.41 | scaffold00002_371458_372717 or scaffold00010_36186_34948 or scaffold00018_9878_8634 | -
Decanoyl-[acyl-carrier protein]:malonyl-[acyl-carrier-protein] C-acyltransferase (decarboxylating) | H+ + Malonyl-acyl-carrierprotein- + Decanoyl-ACP → CO2 + 3-oxododecanoyl-acp + ACP | cytosol | 2.3.1.179, 2.3.1.41 | scaffold00002_371458_372717 or scaffold00010_36186_34948 or scaffold00018_9878_8634 | -
hexanoyl-[acyl-carrier protein]:malonyl-[acyl-carrier-protein] C-acyltransferase (decarboxylating) | H+ + Malonyl-acyl-carrierprotein- + Hexanoyl-ACP → CO2 + 3-oxooctanoyl-acp + ACP | cytosol | 2.3.1.179, 2.3.1.41 | scaffold00002_371458_372717 or scaffold00010_36186_34948 or scaffold00018_9878_8634 | -
3-oxoacyl-[acyl-carrier-protein] synthase (n-C12:1) | H+ + Malonyl-acyl-carrierprotein- + cis-dec-3-enoyl-[acyl-carrier protein] → CO2 + ACP + 3-oxo-cis-dodec-5-enoyl-[acyl-carrier protein] | cytosol | 2.3.1.179, 2.3.1.41 | scaffold00002_371458_372717 or scaffold00010_36186_34948 or scaffold00018_9878_8634 | -
3-oxoacyl-[acyl-carrier-protein] reductase (n-C12:1) | H+ + NADPH + 3-oxo-cis-dodec-5-enoyl-[acyl-carrier protein] ⇌ NADP + (R)-3-hydroxy-cis-dodec-5-enoyl-[acyl-carrier protein] | cytosol | 1.1.1.100 | scaffold00007_168353_167583 | -
3-oxoacyl-[acyl-carrier-protein] synthase (n-C14:1) | H+ + Malonyl-acyl-carrierprotein- + cis-dodec-5-enoyl-[acyl-carrier protein] → CO2 + ACP + 3-oxo-cis-myristol-7-eoyl-[acyl-carrier protein] | cytosol | 2.3.1.179, 2.3.1.41 | scaffold00002_371458_372717 or scaffold00010_36186_34948 or scaffold00018_9878_8634 | -
3-oxoacyl-[acyl-carrier-protein] reductase (n-C14:1) | H+ + NADPH + 3-oxo-cis-myristol-7-eoyl-[acyl-carrier protein] ⇌ NADP + (R)-3-hydroxy-cis-myristol-7-eoyl-[acyl-carrier protein] | cytosol | 1.1.1.100 | scaffold00007_168353_167583 | -
3-oxoacyl-[acyl-carrier-protein] synthase (n-C16:1) | H+ + Malonyl-acyl-carrierprotein- + Tetradecenoyl-ACP → CO2 + ACP + 3-oxo-cis-palm-9-eoyl-[acyl-carrier protein] | cytosol | 2.3.1.179, 2.3.1.41 | scaffold00002_371458_372717 or scaffold00010_36186_34948 or scaffold00018_9878_8634 | -
3-oxoacyl-[acyl-carrier-protein] reductase (n-C16:1) | H+ + NADPH + 3-oxo-cis-palm-9-eoyl-[acyl-carrier protein] ⇌ NADP + (R)-3-hydroxy-cis-palm-9-eoyl-[acyl-carrier protein] | cytosol | 1.1.1.100 | scaffold00007_168353_167583 | -
3-oxoacyl-[acyl-carrier-protein] synthase (n-C18:0) | H+ + Malonyl-acyl-carrierprotein- + Palmitoyl-ACP → CO2 + ACP + 3-Oxooctadecanoyl-[acyl-carrier protein] | cytosol | 2.3.1.179, 2.3.1.41 | scaffold00002_371458_372717 or scaffold00010_36186_34948 or scaffold00018_9878_8634 | -
3-oxoacyl-[acyl-carrier-protein] reductase (n-C18:0) | H+ + NADPH + 3-Oxooctadecanoyl-[acyl-carrier protein] ⇌ NADP + R-3-Hydroxyoctadecanoyl-acyl-carrierprotein- | cytosol | 1.1.1.100 | scaffold00007_168353_167583 | -
3-oxoacyl-[acyl-carrier-protein] synthase (n-C18:1) | H+ + Malonyl-acyl-carrierprotein- + Hexadecenoyl-ACP → CO2 + ACP + 3-oxo-cis-vacc-11-enoyl-[acyl-carrier protein] | cytosol | 2.3.1.179, 2.3.1.41 | scaffold00002_371458_372717 or scaffold00010_36186_34948 or scaffold00018_9878_8634 | -
3-oxoacyl-[acyl-carrier-protein] reductase (n-C18:1) | H+ + NADPH + 3-oxo-cis-vacc-11-enoyl-[acyl-carrier protein] ⇌ NADP + (R)-3-hydroxy-cis-vacc-11-enoyl-[acyl-carrier protein] | cytosol | 1.1.1.100 | scaffold00007_168353_167583 | -
b-ketoacyl synthetase (Iso-C14:0) | 12 H+ + 8 NADPH + 4 Malonyl-acyl-carrierprotein- + Iso-C6:0 ACP → 4 CO2 + 4 H2O + 8 NADP + 4 ACP + Iso-C14:0 ACP | cytosol | 2.3.1.179, 2.3.1.41 | scaffold00002_371458_372717 or scaffold00010_36186_34948 or scaffold00018_9878_8634 | -
b-ketoacyl synthetase (Iso-C15:0) | 12 H+ + 8 NADPH + 4 Malonyl-acyl-carrierprotein- + Iso-C7:0 ACP → 4 CO2 + 4 H2O + 8 NADP + 4 ACP + iso-C15:0 ACP | cytosol | 2.3.1.179, 2.3.1.41 | scaffold00002_371458_372717 or scaffold00010_36186_34948 or scaffold00018_9878_8634 | -
b-ketoacyl synthetase (C15:0) | 15 H+ + 10 NADPH + 5 Malonyl-acyl-carrierprotein- + Fatty Acid (n-C5:0 ACP) → 5 CO2 + 5 H2O + 10 NADP + 5 ACP + pentadecanoyl-ACP (n-C15:0ACP) | cytosol | 2.3.1.179, 2.3.1.41 | scaffold00002_371458_372717 or scaffold00010_36186_34948 or scaffold00018_9878_8634 | -
b-ketoacyl synthetase (Iso-C16:0) | 15 H+ + 10 NADPH + 5 Malonyl-acyl-carrierprotein- + Iso-C6:0 ACP → 5 CO2 + 5 H2O + 10 NADP + 5 ACP + Iso-C16:0 ACP | cytosol | 2.3.1.179, 2.3.1.41 | scaffold00002_371458_372717 or scaffold00010_36186_34948 or scaffold00018_9878_8634 | -
b-ketoacyl synthetase (C17:0) | 18 H+ + 12 NADPH + 6 Malonyl-acyl-carrierprotein- + Fatty Acid (n-C5:0 ACP) → 6 CO2 + 6 H2O + 12 NADP + 6 ACP + heptadecanoyl-ACP (n-C17:0ACP) | cytosol | 2.3.1.179, 2.3.1.41 | scaffold00002_371458_372717 or scaffold00010_36186_34948 or scaffold00018_9878_8634 | -
MALONYL-ACPDECARBOX-RXN | H+ + Malonyl-acyl-carrierprotein- → CO2 + Acetyl-ACP | cytosol | 2.3.1.179, 2.3.1.41 | scaffold00002_371458_372717 or scaffold00010_36186_34948 or scaffold00018_9878_8634 | -
Acyl-[acyl-carrier-protein]:malonyl-[acyl-carrier-protein] C-acyltransferase (decarboxylating) | H+ + Malonyl-acyl-carrierprotein- + Acetyl-ACP → CO2 + Acetoacetyl-ACP + ACP | cytosol | 2.3.1.179, 2.3.1.41 | scaffold00002_371458_372717 or scaffold00010_36186_34948 or scaffold00018_9878_8634 | -

Genes: scaffold00007_168353_167583, scaffold00002_371458_372717, scaffold00010_36186_34948, scaffold00018_9878_8634

Subsystem: oleate biosynthesis IV (anaerobic)